Galactolipids metabolism in an organism or community that the file does not name
Subsystem of ModelinRefCondition_5mta (SystemsBioinformatics/cbmpy), a genome-scale metabolic model of an organism or community that the file does not name. It holds 23 reactions.
The model file names no subsystems; reactions are grouped by the subsystem or pathway that their identifiers have in BiGG, VMH, KEGG or MetaCyc, so a group may be only a fragment of its pathway.

1. Phosphatidate phosphatase (n-C18_3) (PAPA183_6_9_12)
   H2O + 1,2-dioctadec-6-9-12-trienoyl-sn-glycerol 3-phosphate -> Phosphate + 1,2-Diacyl-sn-glycerol (dioctadec-6-9-12-trienoyl, n-C18_3)  (cytosol)

2. UDPgalactose_1,2-diacylglycerol 3-beta-D-galactosyltransferase (n-C18_3) (MGDG183_6_9_12)
   UDPgalactose + 1,2-Diacyl-sn-glycerol (dioctadec-6-9-12-trienoyl, n-C18_3) -> H+ + UDP + 1,2-Diacyl-3-beta-D-galactosyl-sn-glycerol (n-C18_3)  (cytosol)

3. digalactosyldiacylglycerol synthase (n-C18_3) (DGDG183_6_9_12)
   UDPgalactose + 1,2-Diacyl-3-beta-D-galactosyl-sn-glycerol (n-C18_3) -> UDP + Digalactosyl-diacylglycerol(n-C18_3)  (cytosol)

4. Phosphatidate phosphatase (n-C18_1) (PAPA181_9)
   H2O + 1,2-dioctadec-9-enoyl-sn-glycerol 3-phosphate -> Phosphate + 1,2-Diacyl-sn-glycerol (dioctadec-9-enoyl, n-C18_1)  (cytosol)

5. UDPgalactose_1,2-diacylglycerol 3-beta-D-galactosyltransferase (n-C18_1) (MGDG181_9)
   UDPgalactose + 1,2-Diacyl-sn-glycerol (dioctadec-9-enoyl, n-C18_1) -> H+ + UDP + 1,2-Diacyl-3-beta-D-galactosyl-sn-glycerol (n-C18_1)  (cytosol)

6. digalactosyldiacylglycerol synthase (n-C18_1) (DGDG181_9)
   UDPgalactose + 1,2-Diacyl-3-beta-D-galactosyl-sn-glycerol (n-C18_1) -> UDP + Digalactosyl-diacylglycerol(n-C18_1)  (cytosol)

7. Phosphatidate phosphatase (n-C18_4) (PAPA184_6_9_12_15)
   H2O + 1,2-dioctadec-6-9-12-15-tetraenoyl-sn-glycerol 3-phosphate -> Phosphate + 1,2-Diacyl-sn-glycerol (dioctadec-6-9-12-15-tetraenoyl, n-C18_4)  (cytosol)

8. UDPgalactose_1,2-diacylglycerol 3-beta-D-galactosyltransferase (n-C18_4) (MGDG184_6_9_12_15)
   UDPgalactose + 1,2-Diacyl-sn-glycerol (dioctadec-6-9-12-15-tetraenoyl, n-C18_4) -> H+ + UDP + 1,2-Diacyl-3-beta-D-galactosyl-sn-glycerol (n-C18_4)  (cytosol)

9. digalactosyldiacylglycerol synthase (n-C18_4) (DGDG184_6_9_12_15)
   UDPgalactose + 1,2-Diacyl-3-beta-D-galactosyl-sn-glycerol (n-C18_4) -> UDP + Digalactosyl-diacylglycerol(n-C18_4)  (cytosol)

10. Phosphatidate phosphatase (n-C18_2) (PAPA182_9_12)
   H2O + 1,2-dioctadec-9-12-dienoyl-sn-glycerol 3-phosphate -> Phosphate + 1,2-Diacyl-sn-glycerol (dioctadec-9-12-dienoyl, n-C18_2)  (cytosol)

11. UDPgalactose_1,2-diacylglycerol 3-beta-D-galactosyltransferase (n-C18_2) (MGDG182_9_12)
   UDPgalactose + 1,2-Diacyl-sn-glycerol (dioctadec-9-12-dienoyl, n-C18_2) -> H+ + UDP + 1,2-Diacyl-3-beta-D-galactosyl-sn-glycerol (n-C18_2)  (cytosol)

12. digalactosyldiacylglycerol synthase (n-C18_2) (DGDG182_9_12)
   UDPgalactose + 1,2-Diacyl-3-beta-D-galactosyl-sn-glycerol (n-C18_2) -> UDP + Digalactosyl-diacylglycerol(n-C18_2)  (cytosol)

13. UDPgalactose_1,2-diacylglycerol 3-beta-D-galactosyltransferase (n-C16_0) (MGDG160)
   UDPgalactose + 1,2-Diacyl-sn-glycerol (dihexadecanoyl, n-C16_0) -> H+ + 1,2-Diacyl-3-beta-D-galactosyl-sn-glycerol (n-C16) + UDP  (cytosol)

14. digalactosyldiacylglycerol synthase (n-C16_0) (DGDG160)
   UDPgalactose + 1,2-Diacyl-3-beta-D-galactosyl-sn-glycerol (n-C16) -> Digalactosyl-diacylglycerol(n-C16) + UDP  (cytosol)

15. UDPgalactose_1,2-diacylglycerol 3-beta-D-galactosyltransferase (n-C16_1) (MGDG161)
   UDPgalactose + 1,2-Diacyl-sn-glycerol (dihexadec-9-enoyl, n-C16_1) -> H+ + UDP + 1,2-Diacyl-3-beta-D-galactosyl-sn-glycerol (n-C16_1)  (cytosol)

16. digalactosyldiacylglycerol synthase (n-C16_1) (DGDG161)
   UDPgalactose + 1,2-Diacyl-3-beta-D-galactosyl-sn-glycerol (n-C16_1) -> UDP + Digalactosyl-diacylglycerol(n-C16_1)  (cytosol)

17. UDPgalactose_1,2-diacylglycerol 3-beta-D-galactosyltransferase (n-C18_1) (MGDG181)
   UDPgalactose + 1,2-Diacyl-sn-glycerol (dioctadec-11-enoyl, n-C18_1) -> H+ + UDP + 1,2-Diacyl-3-beta-D-galactosyl-sn-glycerol (n-C18_1)  (cytosol)

18. digalactosyldiacylglycerol synthase (n-C18_1) (DGDG181)
   UDPgalactose + 1,2-Diacyl-3-beta-D-galactosyl-sn-glycerol (n-C18_1) -> UDP + Digalactosyl-diacylglycerol(n-C18_1)  (cytosol)

19. UDPgalactose_1,2-diacylglycerol 3-beta-D-galactosyltransferase (n-C18_0) (MGDG180)
   UDPgalactose + 1,2-Diacyl-sn-glycerol (dioctadecanoyl, n-C18_0) -> H+ + UDP + 1,2-Diacyl-3-beta-D-galactosyl-sn-glycerol (n-C18_0)  (cytosol)

20. digalactosyldiacylglycerol synthase (n-C18_0) (DGDG180)
   UDPgalactose + 1,2-Diacyl-3-beta-D-galactosyl-sn-glycerol (n-C18_0) -> UDP + Digalactosyl-diacylglycerol(n-C18_0)  (cytosol)

21. Phosphatidate phosphatase (n-C18_3) (PAPA183_9_12_15)
   H2O + 1,2-dioctadec-9-12-15-trienoyl-sn-glycerol 3-phosphate -> Phosphate + 1,2-Diacyl-sn-glycerol (dioctadec-9-12-15-trienoyl, n-C18_3)  (cytosol)

22. UDPgalactose_1,2-diacylglycerol 3-beta-D-galactosyltransferase (n-C18_3) (MGDG183_9_12_15)
   UDPgalactose + 1,2-Diacyl-sn-glycerol (dioctadec-9-12-15-trienoyl, n-C18_3) -> H+ + UDP + 1,2-Diacyl-3-beta-D-galactosyl-sn-glycerol (n-C18_3)  (cytosol)

23. digalactosyldiacylglycerol synthase (n-C18_3) (DGDG183_9_12_15)
   UDPgalactose + 1,2-Diacyl-3-beta-D-galactosyl-sn-glycerol (n-C18_3) -> UDP + Digalactosyl-diacylglycerol(n-C18_3)  (cytosol)